One subsystem of Path2Models BMID000000141029, a genome-scale metabolic model of Burkholderia pseudomallei (strain 1710b): 45 reactions and 32 genes.
The model assigns no subsystems; reactions are grouped by the KEGG pathway of their KEGG reaction, so a group may be only a fragment of its pathway. Arrows are two-way because the pipeline did not curate directions.

1. R07765, EC 1.3.1.93
   H(+) + NADH(2-) + (2E)-Octadecenoyl-[acp] <=> Octadecanoyl-[acyl-carrier protein] + NAD(+)  (intracellular)
   Genes: BURPS1710b_2636 or BURPS1710b_A2297
   KEGG R07765

2. Acyl-[acyl-carrier-protein],hydrogen-donor:oxygen oxidoreductase, EC 1.14.19.2
   Oleoyl-[acyl-carrier protein] + 2 H2O + an oxidized electron acceptor <=> Octadecanoyl-[acyl-carrier protein] + AH2 + dioxygen  (intracellular)
   Genes: BURPS1710b_1130
   KEGG R03370

3. Hexadecanoyl-[acyl-carrier protein]:malonyl-CoA C-acyltransferase(decarboxylating, oxoacyl- and enoyl-reducing), EC 1.3.1.9, 2.3.1.86
   H(+) + NADH(2-) + trans-Hexadec-2-enoyl-[acp] <=> NAD(+) + palmitoyl-[acyl-carrier protein]  (intracellular)
   Genes: BURPS1710b_2636 or BURPS1710b_A2297
   KEGG R04969

4. R07762, EC 2.3.1.179, 2.3.1.199, 2.3.1.41
   CO(2) + 3-Oxostearoyl-[acp] + holo-[acyl-carrier protein] <=> carboxyacetyl-[acyl-carrier protein] + palmitoyl-[acyl-carrier protein]  (intracellular)
   Genes: BURPS1710b_2903
   KEGG R07762

5. Hexadecanoyl-[acyl-carrier protein:malonyl-CoA C-acyltransferase(decarboxylating, oxoacyl- and enoyl-reducing and thioester-hydrolysing), EC 1.3.1.10, 2.3.1.85
   H(+) + trans-Hexadec-2-enoyl-[acp] + NADPH <=> NADP(+) + palmitoyl-[acyl-carrier protein]  (intracellular)
   Genes: BURPS1710b_2636 or BURPS1710b_A2297
   KEGG R04970

6. R07763, EC 1.1.1.100
   H(+) + 3-Oxostearoyl-[acp] + NADPH <=> 3-Hydroxyoctadecanoyl-[acp] + NADP(+)  (intracellular)
   Genes: BURPS1710b_1234 or BURPS1710b_1388 or BURPS1710b_2905 or BURPS1710b_A0256 or BURPS1710b_A2378 or BURPS1710b_A2464
   KEGG R07763

7. R07764, EC 4.2.1.134
   H2O + (2E)-Octadecenoyl-[acp] <=> 3-Hydroxyoctadecanoyl-[acp]  (intracellular)
   Genes: BURPS1710b_2571
   KEGG R07764

8. (3R)-3-Hydroxypalmitoyl-[acyl-carrier-protein]:NADP+ oxidoreductase, EC 1.1.1.100, 2.3.1.85, 2.3.1.86
   H(+) + 3-oxopalmitoyl-[acyl-carrier protein] + NADPH <=> (3R)-3-Hydroxypalmitoyl-[acyl-carrier protein] + NADP(+)  (intracellular)
   Genes: BURPS1710b_1234 or BURPS1710b_1388 or BURPS1710b_2905 or BURPS1710b_A0256 or BURPS1710b_A2378 or BURPS1710b_A2464
   KEGG R04543

9. (3R)-3-Hydroxypalmitoyl-[acyl-carrier-protein] hydro-lyase, EC 2.3.1.85, 2.3.1.86, 4.2.1.59, 4.2.1.61
   H2O + trans-Hexadec-2-enoyl-[acp] <=> (3R)-3-Hydroxypalmitoyl-[acyl-carrier protein]  (intracellular)
   Genes: BURPS1710b_2571
   KEGG R04544

10. (3R)-3-Hydroxytetradecanoyl-[acyl-carrier-protein]:NADP+ oxidoreductase, EC 1.1.1.100, 2.3.1.85, 2.3.1.86
   H(+) + 3-Oxotetradecanoyl-[acp] + NADPH <=> (3R)-3-Hydroxytetradecanoyl-[acyl-carrier protein] + NADP(+)  (intracellular)
   Genes: BURPS1710b_1234 or BURPS1710b_1388 or BURPS1710b_2905 or BURPS1710b_A0256 or BURPS1710b_A2378 or BURPS1710b_A2464
   KEGG R04566

11. (3R)-3-Hydroxypalmitoyl-[acyl-carrier-protein] hydro-lyase, EC 2.3.1.85, 2.3.1.86, 4.2.1.59, 4.2.1.61
   H2O + trans-Tetradec-2-enoyl-[acp] <=> (3R)-3-Hydroxytetradecanoyl-[acyl-carrier protein]  (intracellular)
   Genes: BURPS1710b_2571
   KEGG R04568

12. (3R)-3-Hydroxydodecanoyl-[acyl-carrier-protein]:NADP+ oxidoreductase, EC 1.1.1.100, 2.3.1.85, 2.3.1.86
   H(+) + 3-Oxododecanoyl-[acp] + NADPH <=> (R)-3-Hydroxydodecanoyl-[acp] + NADP(+)  (intracellular)
   Genes: BURPS1710b_1234 or BURPS1710b_1388 or BURPS1710b_2905 or BURPS1710b_A0256 or BURPS1710b_A2378 or BURPS1710b_A2464
   KEGG R04964

13. (3R)-3-Hydroxybutanoyl-[acyl-carrier-protein] hydro-lyase, EC 2.3.1.85, 2.3.1.86, 4.2.1.58, 4.2.1.59, 4.2.1.60, 4.2.1.61
   H2O + trans-Dodec-2-enoyl-[acp] <=> (R)-3-Hydroxydodecanoyl-[acp]  (intracellular)
   Genes: BURPS1710b_2571
   KEGG R04965

14. (3R)-3-Hydroxydecanoyl-[acyl-carrier-protein]:NADP+ oxidoreductase, EC 1.1.1.100, 2.3.1.85, 2.3.1.86
   H(+) + 3-Oxodecanoyl-[acp] + NADPH <=> (3R)-3-Hydroxydecanoyl-[acyl-carrier protein] + NADP(+)  (intracellular)
   Genes: BURPS1710b_1234 or BURPS1710b_1388 or BURPS1710b_2905 or BURPS1710b_A0256 or BURPS1710b_A2378 or BURPS1710b_A2464
   KEGG R04534

15. (3R)-3-Hydroxybutanoyl-[acyl-carrier-protein] hydro-lyase, EC 2.3.1.85, 2.3.1.86, 4.2.1.58, 4.2.1.59, 4.2.1.60, 4.2.1.61
   H2O + trans-Dec-2-enoyl-[acp] <=> (3R)-3-Hydroxydecanoyl-[acyl-carrier protein]  (intracellular)
   Genes: BURPS1710b_2571
   KEGG R04535

16. (3R)-3-Hydroxyoctanoyl-[acyl-carrier-protein]:NADP+ oxidoreductase, EC 1.1.1.100, 2.3.1.85, 2.3.1.86
   H(+) + 3-Oxooctanoyl-[acp] + NADPH <=> (3R)-3-Hydroxyoctanoyl-[acyl-carrier protein] + NADP(+)  (intracellular)
   Genes: BURPS1710b_1234 or BURPS1710b_1388 or BURPS1710b_2905 or BURPS1710b_A0256 or BURPS1710b_A2378 or BURPS1710b_A2464
   KEGG R04536

17. (3R)-3-Hydroxybutanoyl-[acyl-carrier-protein] hydro-lyase, EC 2.3.1.85, 2.3.1.86, 4.2.1.58, 4.2.1.59, 4.2.1.61
   H2O + trans-Oct-2-enoyl-[acp] <=> (3R)-3-Hydroxyoctanoyl-[acyl-carrier protein]  (intracellular)
   Genes: BURPS1710b_2571
   KEGG R04537

18. (3R)-3-Hydroxyhexanoyl-[acyl-carrier-protein]:NADP+ oxidoreductase, EC 1.1.1.100, 2.3.1.85, 2.3.1.86
   H(+) + 3-Oxohexanoyl-[acp] + NADPH <=> (R)-3-Hydroxyhexanoyl-[acp] + NADP(+)  (intracellular)
   Genes: BURPS1710b_1234 or BURPS1710b_1388 or BURPS1710b_2905 or BURPS1710b_A0256 or BURPS1710b_A2378 or BURPS1710b_A2464
   KEGG R04953

19. (3R)-3-Hydroxybutanoyl-[acyl-carrier-protein] hydro-lyase, EC 2.3.1.85, 2.3.1.86, 4.2.1.58, 4.2.1.59
   H2O + trans-Hex-2-enoyl-[acp] <=> (R)-3-Hydroxyhexanoyl-[acp]  (intracellular)
   Genes: BURPS1710b_2571
   KEGG R04954

20. (3R)-3-Hydroxybutanoyl-[acyl-carrier protein]:NADP+ oxidoreductase, EC 1.1.1.100, 2.3.1.85, 2.3.1.86
   H(+) + acetoacetyl-[acyl-carrier protein] + NADPH <=> NADP(+) + (3R)-3-Hydroxybutanoyl-[acyl-carrier protein]  (intracellular)
   Genes: BURPS1710b_1234 or BURPS1710b_1388 or BURPS1710b_2905 or BURPS1710b_A0256 or BURPS1710b_A2378 or BURPS1710b_A2464
   KEGG R04533

21. (3R)-3-Hydroxybutanoyl-[acyl-carrier-protein] hydro-lyase, EC 4.2.1.58, 4.2.1.59
   H2O + But-2-enoyl-[acyl-carrier protein] <=> (3R)-3-Hydroxybutanoyl-[acyl-carrier protein]  (intracellular)
   Genes: BURPS1710b_2571
   KEGG R04428

22. Tetradecanoyl-[acyl-carrier protein]:malonyl-CoA C-acyltransferase(decarboxylating, oxoacyl- and enoyl-reducing and thioester-hydrolysing), EC 1.3.1.10, 2.3.1.85
   H(+) + trans-Tetradec-2-enoyl-[acp] + NADPH <=> NADP(+) + myristoyl-[acyl-carrier protein]  (intracellular)
   Genes: BURPS1710b_2636 or BURPS1710b_A2297
   KEGG R04967

23. Tetradecanoyl-[acyl-carrier protein]:malonyl-[acyl-carrier-protein] C-acyltransferase (decarboxylating), EC 2.3.1.179, 2.3.1.180, 2.3.1.41, 2.3.1.85, 2.3.1.86
   CO(2) + 3-oxopalmitoyl-[acyl-carrier protein] + holo-[acyl-carrier protein] <=> carboxyacetyl-[acyl-carrier protein] + myristoyl-[acyl-carrier protein]  (intracellular)
   Genes: BURPS1710b_2903
   KEGG R04968

24. Acyl-[acyl-carrier-protein]:malonyl-[acyl-carrier-protein] C-acyltransferase (decarboxylating), EC 2.3.1.179, 2.3.1.180, 2.3.1.41, 2.3.1.85, 2.3.1.86
   acetyl-[acyl-carrier protein] + carboxyacetyl-[acyl-carrier protein] <=> acetoacetyl-[acyl-carrier protein] + CO(2) + holo-[acyl-carrier protein]  (intracellular)
   Genes: BURPS1710b_0096 or BURPS1710b_0099 or BURPS1710b_2907 or BURPS1710b_A2037 or BURPS1710b_2903
   KEGG R04355

25. acetyl-CoA:[acyl-carrier-protein] S-acetyltransferase, EC 2.3.1.179, 2.3.1.180, 2.3.1.38, 2.3.1.41, 2.3.1.85, 2.3.1.86
   CoA + acetyl-[acyl-carrier protein] <=> acetyl-CoA(4-) + holo-[acyl-carrier protein]  (intracellular)
   Genes: BURPS1710b_0096 or BURPS1710b_0099 or BURPS1710b_2907 or BURPS1710b_A2037 or MetaCyc_GBYB_6104_MONOMER or MetaCyc_GBYB_176_MONOMER or MetaCyc_GBYB_2138_MONOMER or MetaCyc_GBYB_2456_MONOMER or MetaCyc_GBYB_3556_MONOMER
   KEGG R01624

26. dodecanoyl-[acyl-carrier-protein]:malonyl-[acyl-carrier-protein] C-acyltransferase (decarboxylating), EC 2.3.1.179, 2.3.1.180, 2.3.1.41, 2.3.1.85, 2.3.1.86
   CO(2) + 3-Oxotetradecanoyl-[acp] + holo-[acyl-carrier protein] <=> carboxyacetyl-[acyl-carrier protein] + a dodecanoyl-[acp]  (intracellular)
   Genes: BURPS1710b_2903
   KEGG R04726

27. Dodecanoyl-[acyl-carrier protein]:malonyl-CoA C-acyltransferase(decarboxylating, oxoacyl- and enoyl-reducing), EC 1.3.1.9, 2.3.1.86
   H(+) + NADH(2-) + trans-Dodec-2-enoyl-[acp] <=> a dodecanoyl-[acp] + NAD(+)  (intracellular)
   Genes: BURPS1710b_2636 or BURPS1710b_A2297
   KEGG R04724

28. Dodecanoyl-[acyl-carrier protein]: malonyl-CoA C-acyltransferase(decarboxylating, oxoacyl- and enoyl-reducing and thioester-hydrolysing), EC 1.3.1.10, 2.3.1.85
   H(+) + trans-Dodec-2-enoyl-[acp] + NADPH <=> NADP(+) + a dodecanoyl-[acp]  (intracellular)
   Genes: BURPS1710b_2636 or BURPS1710b_A2297
   KEGG R04725

29. Dodecanoyl-[acyl-carrier-protein] hydrolase, EC 3.1.2.14, 3.1.2.21
   H2O + a dodecanoyl-[acp] <=> H(+) + laurate + holo-[acyl-carrier protein]  (intracellular)
   KEGG R04014

30. Decanoyl-[acyl-carrier protein]:malonyl-[acyl-carrier-protein] C-acyltransferase (decarboxylating), EC 2.3.1.179, 2.3.1.180, 2.3.1.41, 2.3.1.85, 2.3.1.86
   CO(2) + 3-Oxododecanoyl-[acp] + holo-[acyl-carrier protein] <=> decanoyl-[acyl-carrier protein] + carboxyacetyl-[acyl-carrier protein]  (intracellular)
   Genes: BURPS1710b_2903
   KEGG R04963

31. Decanoyl-[acyl-carrier protein]:malonyl-CoA C-acyltransferase(decarboxylating, oxoacyl- and enoyl-reducing), EC 1.3.1.9, 2.3.1.86
   H(+) + NADH(2-) + trans-Dec-2-enoyl-[acp] <=> decanoyl-[acyl-carrier protein] + NAD(+)  (intracellular)
   Genes: BURPS1710b_2636 or BURPS1710b_A2297
   KEGG R04961

32. Decanoyl-[acyl-carrier protein]:malonyl-CoA C-acyltransferase(decarboxylating, oxoacyl- and enoyl-reducing and thioester-hydrolysing), EC 1.3.1.10, 2.3.1.85
   H(+) + trans-Dec-2-enoyl-[acp] + NADPH <=> decanoyl-[acyl-carrier protein] + NADP(+)  (intracellular)
   Genes: BURPS1710b_2636 or BURPS1710b_A2297
   KEGG R04962

33. Octanoyl-[acyl-carrier protein]:malonyl-CoA C-acyltransferase(decarboxylating, oxoacyl- and enoyl-reducing and thioester-hydrolysing), EC 1.3.1.10, 2.3.1.85
   H(+) + trans-Oct-2-enoyl-[acp] + NADPH <=> NADP(+) + octanoyl-[acyl-carrier protein]  (intracellular)
   Genes: BURPS1710b_2636 or BURPS1710b_A2297
   KEGG R04959

34. Hexanoyl-[acyl-carrier protein]:oxoacyl- and enoyl-reducing and thioester-hydrolysing), EC 1.3.1.10, 2.3.1.85
   H(+) + trans-Hex-2-enoyl-[acp] + NADPH <=> Hexanoyl-[acp] + NADP(+)  (intracellular)
   Genes: BURPS1710b_2636 or BURPS1710b_A2297
   KEGG R04956

35. hexanoyl-[acyl-carrier protein]:malonyl-[acyl-carrier-protein] C-acyltransferase (decarboxylating), EC 2.3.1.179, 2.3.1.180, 2.3.1.41, 2.3.1.85, 2.3.1.86
   CO(2) + 3-Oxooctanoyl-[acp] + holo-[acyl-carrier protein] <=> carboxyacetyl-[acyl-carrier protein] + Hexanoyl-[acp]  (intracellular)
   Genes: BURPS1710b_2903
   KEGG R04957

36. Hexanoyl-[acyl-carrier protein]:malonyl-CoA C-acyltransferase(decarboxylating, oxoacyl- and enoyl-reducing), EC 1.3.1.9, 2.3.1.86
   H(+) + NADH(2-) + trans-Hex-2-enoyl-[acp] <=> Hexanoyl-[acp] + NAD(+)  (intracellular)
   Genes: BURPS1710b_2636 or BURPS1710b_A2297
   KEGG R04955

37. Tetradecanoyl-[acyl-carrier protein]:malonyl-CoA C-acyltransferase(decarboxylating, oxoacyl- and enoyl-reducing), EC 1.3.1.9, 2.3.1.86
   H(+) + NADH(2-) + trans-Tetradec-2-enoyl-[acp] <=> myristoyl-[acyl-carrier protein] + NAD(+)  (intracellular)
   Genes: BURPS1710b_2636 or BURPS1710b_A2297
   KEGG R04966

38. Octanoyl-[acyl-carrier protein]:malonyl-CoA C-acyltransferase(decarboxylating, oxoacyl- and enoyl-reducing), EC 1.3.1.9, 2.3.1.86
   H(+) + NADH(2-) + trans-Oct-2-enoyl-[acp] <=> NAD(+) + octanoyl-[acyl-carrier protein]  (intracellular)
   Genes: BURPS1710b_2636 or BURPS1710b_A2297
   KEGG R04958

39. Butyryl-[acyl-carrier protein]:malonyl-CoA C-acyltransferase(decarboxylating, oxoacyl- and enoyl-reducing), EC 1.3.1.9, 2.3.1.86
   H(+) + NADH(2-) + But-2-enoyl-[acyl-carrier protein] <=> Butyryl-[acp] + NAD(+)  (intracellular)
   Genes: BURPS1710b_2636 or BURPS1710b_A2297
   KEGG R04429

40. butyryl-[acyl-carrier protein]:malonyl-[acyl-carrier-protein] C-acyltransferase (decarboxylating), EC 2.3.1.179, 2.3.1.180, 2.3.1.41, 2.3.1.85, 2.3.1.86
   CO(2) + 3-Oxohexanoyl-[acp] + holo-[acyl-carrier protein] <=> carboxyacetyl-[acyl-carrier protein] + Butyryl-[acp]  (intracellular)
   Genes: BURPS1710b_2903
   KEGG R04952

41. Butyryl-[acyl-carrier protein]:malonyl-CoA C-acyltransferase(decarboxylating, oxoacyl- and enoyl-reducing and thioester-hydrolysing), EC 1.3.1.10
   H(+) + But-2-enoyl-[acyl-carrier protein] + NADPH <=> Butyryl-[acp] + NADP(+)  (intracellular)
   Genes: BURPS1710b_2636 or BURPS1710b_A2297
   KEGG R04430

42. Octanoyl-[acyl-carrier protein]:malonyl-[acyl-carrier-protein] C-acyltransferase (decarboxylating), EC 2.3.1.179, 2.3.1.180, 2.3.1.41, 2.3.1.85, 2.3.1.86
   CO(2) + 3-Oxodecanoyl-[acp] + holo-[acyl-carrier protein] <=> carboxyacetyl-[acyl-carrier protein] + octanoyl-[acyl-carrier protein]  (intracellular)
   Genes: BURPS1710b_2903
   KEGG R04960

43. Malonyl-CoA:[acyl-carrier-protein] S-malonyltransferase, EC 2.3.1.0, 2.3.1.39, 2.3.1.85, 2.3.1.86
   CoA + carboxyacetyl-[acyl-carrier protein] <=> malonyl-CoA(5-) + holo-[acyl-carrier protein]  (intracellular)
   Genes: BURPS1710b_1590 or BURPS1710b_2906 or BURPS1710b_A1850
   KEGG R01626

44. Acetyl-CoA:carbon-dioxide ligase (ADP-forming), EC 6.4.1.2
   H(+) + malonyl-CoA(5-) + ADP + phosphate <=> acetyl-CoA(4-) + ATP + bicarbonate  (intracellular)
   Genes: BURPS1710b_2679 or BURPS1710b_3500 or BURPS1710b_3501 or BURPS1710b_A0766 or BURPS1710b_A1721
   KEGG R00742

45. Palmitate:CoA ligase (AMP-forming), EC 6.2.1.12, 6.2.1.3
   diphosphate(3-) + AMP + palmitoyl-CoA <=> palmitate + CoA + ATP  (intracellular)
   Genes: BURPS1710b_1957 or BURPS1710b_3556 or BURPS1710b_A1154 or MetaCyc_GBYB_5650_MONOMER
   KEGG R01280

Subsystem: Fatty acid biosynthesis